One subsystem of Path2Models BMID000000140911, a genome-scale metabolic model of Haloarcula hispanica (strain ATCC 33960 / DSM 4426 / JCM 8911 / NBRC 102182 / NCIMB 2187 / VKM B-1755): 18 reactions and 26 genes.
The model assigns no subsystems; reactions are grouped by the KEGG pathway of their KEGG reaction, so a group may be only a fragment of its pathway. Arrows are two-way because the pipeline did not curate directions.

1. D-fructose-1,6-bisphosphate D-glyceraldehyde-3-phosphate-lyase (glycerone-phosphate-forming), EC 4.1.2.13
   D-fructofuranose 1,6-bisphosphate(4-) <=> D-glyceraldehyde 3-phosphate + glycerone phosphate  (intracellular)
   Genes: HAH_RS05250 or HAH_RS11615 or MetaCyc_GIY3_1078_MONOMER or MetaCyc_GIY3_2392_MONOMER
   KEGG R01068, R01070

2. D-glyceraldehyde-3-phosphate aldose-ketose-isomerase, EC 5.3.1.1
   glycerone phosphate <=> D-glyceraldehyde 3-phosphate  (intracellular)
   Genes: tpiA or MetaCyc_GIY3_1105_MONOMER
   KEGG R01015

3. D-Fructose 1-phosphate D-glyceraldehyde-3-phosphate-lyase, EC 4.1.2.13
   D-glyceraldehyde + glycerone phosphate <=> D-fructofuranose 1-phosphate(2-)  (intracellular)
   Genes: HAH_RS05250 or HAH_RS11615 or MetaCyc_GIY3_1078_MONOMER or MetaCyc_GIY3_2392_MONOMER
   KEGG R02568

4. Protein-N(pai)-phosphohistidine:sugar N(pai)-phosphotransferase, EC 2.7.1.69
   2 H(+) + Protein histidine + D-fructofuranose 1-phosphate(2-) <=> beta-D-fructofuranose + Protein N(pi)-phospho-L-histidine  (intracellular)
   Genes: HAH_RS18155 or HAH_RS18175
   KEGG R03232

5. D-Glucitol:NAD+ 2-oxidoreductase, EC 1.1.1.12, 1.1.1.14, 1.1.1.15, 1.1.1.9
   H(+) + NADH(2-) + beta-D-fructofuranose <=> D-glucitol + NAD(+)  (intracellular)
   Genes: HAH_RS17975
   KEGG R00875

6. D-Mannitol-1-phosphate:NAD+ 5-oxidoreductase, EC 1.1.1.140, 1.1.1.17
   H(+) + NADH(2-) + beta-D-fructofuranose 6-phosphate(2-) <=> NAD(+) + D-sorbitol-6-phosphate  (intracellular)
   Genes: MetaCyc_GIY3_1547_MONOMER
   KEGG R00758, R02703

7. ATP:D-fructose 1-phosphotransferase, EC 2.7.1.3
   H(+) + ADP + D-fructofuranose 1-phosphate(2-) <=> beta-D-fructofuranose + ATP  (intracellular)
   Genes: HAH_RS18155 or HAH_RS18175
   KEGG R00866

8. ATP:D-fructose-1-phosphate 6-phosphotransferase, EC 2.7.1.56
   H(+) + D-fructofuranose 1,6-bisphosphate(4-) + ADP <=> ATP + D-fructofuranose 1-phosphate(2-)  (intracellular)
   Genes: pfkB
   KEGG R02071

9. L-Fuculose-1-phosphate lactaldehyde-lyase, EC 4.1.2.17
   (S)-lactaldehyde + glycerone phosphate <=> L-fuculose 1-phosphate(2-)  (intracellular)
   Genes: HAH_RS17995 or MetaCyc_GIY3_3704_MONOMER
   KEGG R02262

10. D-Fructose-1,6-bisphosphate 1-phosphohydrolase, EC 3.1.3.11
   H2O + D-fructofuranose 1,6-bisphosphate(4-) <=> beta-D-fructofuranose 6-phosphate(2-) + phosphate  (intracellular)
   Genes: HAH_RS06900 or MetaCyc_GIY3_1417_MONOMER or MetaCyc_GIY3_1739_MONOMER
   KEGG R00762, R04780

11. ATP:D-fructose-6-phosphate 1-phosphotransferase, EC 2.7.1.11
   H(+) + D-fructofuranose 1,6-bisphosphate(4-) + ADP <=> ATP + beta-D-fructofuranose 6-phosphate(2-)  (intracellular)
   Genes: HAH_RS06900 or MetaCyc_GIY3_992_MONOMER or MetaCyc_GIY3_1076_MONOMER or MetaCyc_GIY3_1252_MONOMER
   KEGG R00756, R04779

12. diphosphate:D-fructose-6-phosphate 1-phosphotransferase, EC 2.7.1.90
   H(+) + D-fructofuranose 1,6-bisphosphate(4-) + phosphate <=> diphosphate(3-) + beta-D-fructofuranose 6-phosphate(2-)  (intracellular)
   Genes: HAH_RS06900
   KEGG R00764, R02073

13. D-mannose-6-phosphate aldose-ketose-isomerase, EC 5.3.1.8
   beta-D-fructofuranose 6-phosphate(2-) <=> D-mannopyranose 6-phosphate(2-)  (intracellular)
   Genes: MetaCyc_GIY3_29_MONOMER
   KEGG R00772, R01819

14. D-mannose 6-phosphate 1,6-phosphomutase, EC 5.4.2.8
   alpha-D-mannose 1-phosphate(2-) <=> D-mannopyranose 6-phosphate(2-)  (intracellular)
   Genes: glmM or MetaCyc_GIY3_1186_MONOMER or MetaCyc_GIY3_2948_MONOMER or MetaCyc_GIY3_2988_MONOMER
   KEGG R01818

15. GTP:alpha-D-mannose-1-phosphate guanylyltransferase, EC 2.7.7.13
   H(+) + GTP + alpha-D-mannose 1-phosphate(2-) <=> diphosphate(3-) + GDP-alpha-D-mannose  (intracellular)
   Genes: MetaCyc_GIY3_29_MONOMER
   KEGG R00885

16. GDP:D-mannose-1-phosphate guanylyltransferase, EC 2.7.7.22
   H(+) + GDP-alpha-D-mannose + phosphate <=> H(+) + GDP(2-) + alpha-D-mannose 1-phosphate(2-)  (intracellular)
   Genes: MetaCyc_GIY3_29_MONOMER
   KEGG R00883

17. ATP:L-rhamnulose 1-phosphotransferase, EC 2.7.1.5
   H(+) + L-rhamnulose 1-phosphate(2-) + ADP <=> L-rhamnulose + ATP  (intracellular)
   Genes: HAH_RS17990 or MetaCyc_GIY3_3703_MONOMER
   KEGG R03014

18. R02438
   L-rhamnofuranose <=> L-rhamnopyranose  (intracellular)
   KEGG R02438

Subsystem: Fructose and mannose metabolism